Hyphomicrobium-nitrativorans (paromita98/RECONSTRUCTION-OF-GENOME-SCALE-METABOLIC-MODEL): 1,4-dichlorobenzene degradation
Organism: Hyphomicrobium nitrativorans
3 reactions and 3 genes.

1. 3-oxoadipate:NAD+ oxidoreductase, EC 1.3.1.32
   H+ + NADH + Maleylacetate -> NAD + 3-Oxoadipate  (cytosol)
   Genes: NC_022997_1_1481145_1479736 or NC_022997_1_2173845_2172439 or NC_022997_1_2652127_2653641

2. 3-oxoadipate:NADP+ oxidoreductase, EC 1.3.1.32
   H+ + NADPH + Maleylacetate -> NADP + 3-Oxoadipate  (cytosol)
   Genes: NC_022997_1_1481145_1479736 or NC_022997_1_2173845_2172439 or NC_022997_1_2652127_2653641

3. maleylacetate reductase, EC 1.3.1.32
   H+ + NADH + 5-Methylmaleylacetate -> NAD + 2-Methyl-3-oxoadipate  (cytosol)
   Genes: NC_022997_1_1481145_1479736 or NC_022997_1_2173845_2172439 or NC_022997_1_2652127_2653641

Genes: NC_022997_1_1481145_1479736, NC_022997_1_2173845_2172439, NC_022997_1_2652127_2653641